One subsystem of output_orthofinder_from_ec042 (PaulineGHG/aucomana), a genome-scale metabolic model of an organism or community that the file does not name: 4 reactions and 10 genes.

- ATP + acetate <-> ADP + acetyl phosphate in the cytosol. Acetate kinase, encoded by (c4530) or (c2838).
- phosphate + acetyl-CoA <-> acetyl phosphate + CoA in the cytosol. phosphate acetyltransferase, encoded by c2840.
- ethanol + NAD+ <-> acetaldehyde + NADH + H+ in the cytosol. aldehyde-alcohol dehydrogenase [includes: alcohol dehydrogenase; acetaldehyde dehydrogenase [acetylating]], encoded by (c4410) or (c1705) or (c1911) or (c4524) or (c0465).
- acetaldehyde + CoA + NAD+ <-> acetyl-CoA + NADH + H+ in the cytosol. aldehyde-alcohol dehydrogenase [includes: alcohol dehydrogenase; acetaldehyde dehydrogenase [acetylating]], encoded by (c1705) or (c2980 and c4534).

Subsystem: acetylene degradation